Pathway: Peroxisome - Bacillus subtilis BSn5
KEGG pathway bsn04146
Organism: Bacillus subtilis BSn5 (Prokaryotes > Bacteria > Bacilli > Bacillus)
Genes are placed on KEGG's reference pathway by orthology. The organism may not use every step.
Only part of this genome's gene assignments is listed here.
Class: Cellular Processes > Transport and catabolism

Peroxisomes are essential organelles that play a key role in redox signalling and lipid homeostasis. They contribute to many crucial metabolic processes such as fatty acid oxidation, biosynthesis of ether lipids and free radical detoxification. The biogenesis of peroxisomes starts with the early peroxins PEX3, PEX16 and PEX19 and proceeds via several steps. The import of membrane proteins into peroxisomes needs PEX19 for recognition, targeting and insertion via docking at PEX3. Matrix proteins in the cytosol are recognized by peroxisomal targeting signals (PTS) and transported to the docking complex at the peroxisomal membrane. Peroxisomes' deficiencies lead to severe and often fatal inherited peroxisomal disorders (PD). PDs are usually classified in two groups. The first group is disorders of peroxisome biogenesis which include Zellweger syndrome, and the second group is single peroxisomal enzyme deficiencies.

[Genes]
* BSn5_05395: isocitrate dehydrogenase [K00031; EC 1.1.1.42]
* BSn5_00465: hydroxymethylglutaryl-CoA lyase [K01640; EC 4.1.3.4]
* BSn5_05105: long-chain-fatty-acid--CoA ligase [K01897; EC 6.2.1.3]
* BSn5_17015: long-chain-fatty-acid--CoA ligase [K01897; EC 6.2.1.3]
* BSn5_10335: catalase [K03781; EC 1.11.1.6]
* BSn5_10550: catalase 2 [K03781; EC 1.11.1.6]
* BSn5_16285: catalase [K03781; EC 1.11.1.6]
* BSn5_01010: superoxide dismutase [K04564; EC 1.15.1.1]
* BSn5_03070: superoxide dismutase [K04564; EC 1.15.1.1]
* BSn5_01045: superoxide dismutase (exported lipoprotein) [K04565; EC 1.15.1.1]
